One subsystem of GCF_000203855.3_ASM20385v3_genomic (zimmmermann-kogadeeva-group/GEMsembler), a genome-scale metabolic model of an organism or community that the file does not name: 7 reactions and 1 gene.

1. Acetamide amidohydrolase, EC 3.5.1.4
   H2O + Acetamide -> NH3 + Acetate  (cytosol)
   Genes: NC_004567.2_1044413_1045873

2. 2-phenylacetamide amidohydrolase, EC 3.5.1.4
   H2O + H+ + 2-Phenylacetamide -> NH3 + PACT  (cytosol)
   Genes: NC_004567.2_1044413_1045873

3. Indole-3-acetamide amidohydrolase, EC 3.5.1.4
   H2O + Indole-3-acetamide -> NH3 + Indoleacetate  (cytosol)
   Genes: NC_004567.2_1044413_1045873

4. 4-Guanidinobutanamide amidohydrolase, EC 3.5.1.4
   H2O + 4-Guanidinobutanamide -> NH3 + 4-Guanidinobutanoate  (cytosol)
   Genes: NC_004567.2_1044413_1045873

5. AMID5, EC 3.5.1.4
   H2O + Acrylamide -> NH3 + Acrylate  (cytosol)
   Genes: NC_004567.2_1044413_1045873

6. Acylamide aminohydrolase, EC 3.5.1.4
   H2O + Benzamide -> NH3 + Benzoate  (cytosol)
   Genes: NC_004567.2_1044413_1045873

7. Monocarboxylic acid amide amidohydrolase, EC 3.5.1.4
   H2O + Monocarboxylic acid amide -> NH3 + Carboxylic acid  (cytosol)
   Genes: NC_004567.2_1044413_1045873

Subsystem: L-arginine degradation X (arginine monooxygenase pathway)